One subsystem of 221027.38 (emmamglass/ProbioticsAndWomensHealth), a genome-scale metabolic model of Treponema putidum: 12 reactions and 18 genes.
The model file names no subsystems; reactions are grouped by the subsystem or pathway that their identifiers have in BiGG, VMH, KEGG or MetaCyc, so a group may be only a fragment of its pathway.
Gene identifiers with a prefix, such as bbau:AEM51_12680, appear to be sequence matches in KEGG and can belong to other species.

1. chitobiose N-acetylglucosaminohydrolase, EC 3.2.1.52
   Chitobiose + H2O <=> 2 N-Acetyl-beta-D-glucosamine  (cytosol)
   Genes: bbau:AEM51_12680 or tpk:JO40_13275 or tpk:JO40_05435 or palb:EJC50_27665 or hhd:HBHAL_2473 or pko:PKOR_02245

2. Atp:D-Glucosamine 6-Phosphotransferase, EC 2.7.1.1, 2.7.1.8
   GLUM + ATP <=> D-Glucosamine phosphate + ADP + H+  (cytosol)
   Genes: tpk:JO40_00255

3. D-Glucosamine-6-Phosphate Aminohydrolase (Ketol Isomerizing), EC 3.5.99.6
   H2O + D-Glucosamine phosphate <=> NH3 + 6-O-phosphonato-beta-D-fructofuranose  (cytosol)
   Genes: tpk:JO40_04230

4. rxn07474, EC 2.6.1.87, 2.6.1.92
   UDP-L-Ara4O + L-Glutamate <=> UDP-L-Ara4N + 2-Oxoglutarate  (cytosol)
   Genes: cnt:JT31_02780 or ock:EXM22_08135

5. UDP-N-acetyl-D-glucosamine 2-epimerase, EC 5.1.3.14
   UDP-N-acetylglucosamine <=> UDP-N-acetyl-D-mannosamine  (cytosol)
   Genes: tpk:JO40_09780

6. Phosphoenolpyruvate:Udp-N-Acetyl-D-Glucosamine 1-Carboxyvinyl-Transferase, EC 2.5.1.7
   UDP-N-acetylglucosamine + Phosphoenolpyruvate => UDP-N-acetylglucosamine enolpyruvate + Phosphate  (cytosol)
   Genes: tpk:JO40_02535

7. UDP-N-acetylmuramate:NADP+ oxidoreductase, EC 1.1.1.158, 1.3.1.98
   UDP-MurNAc + NADP <=> NADPH + H+ + UDP-N-acetylglucosamine enolpyruvate  (cytosol)
   Genes: tpk:JO40_04975 or lpk:LACPI_1000

8. UDP-N-acetylmuramate:NADP+ oxidoreductase, EC 1.1.1.158, 1.3.1.98
   UDP-MurNAc + NAD <=> NADH + H+ + UDP-N-acetylglucosamine enolpyruvate  (cytosol)
   Genes: tpk:JO40_04975 or lpk:LACPI_1000

9. Udp-N-Acetylglucosamine Hydro-Lyase (Inverting; Udp-2-Acetamido-2,6-Dideoxy-Beta-L-Arabino-Hexos-4-Ulose-Forming), EC 4.2.1.115
   UDP-N-acetylglucosamine => UDP-2-acetamido-2,6-dideoxy-beta-L-arabino-4-hexulose + H2O  (cytosol)
   Genes: halp:DOS48_05285

10. phosphoenolpyruvate:2,4-bis(acetylamino)-2,4,6-trideoxy-beta-L-altropyranose transferase (phosphate-hydrolysing, 2,7-acetylamino-transfering, 2-carboxy-2-oxoethyl-forming), EC 2.5.1.97
   2,4-Bis(acetamido)-2,4,6-trideoxy-beta-L-altropyranose + H2O + Phosphoenolpyruvate => 5,7-Bis(acetylamino)-3,5,7,9-tetradeoxy-L-glycero-alpha-L-manno-2-nonulopyranosonic acid + Phosphate  (cytosol)
   Genes: wsu:WS2109

11. CDPglucose 4,6-hydro-lyase, EC 4.2.1.45
   CDP-glucose => CDP-4-dehydro-6-deoxy-D-glucose + H2O  (cytosol)
   Genes: tpk:JO40_09800

12. rxn02974, EC 1.-.-.-, 1.1.1.342
   CDP-4-dehydro-3,6-dideoxy-D-glucose + NADPH + H+ <=> CDPparatose + NADP  (cytosol)
   Genes: tpi:TREPR_2377

Subsystem: Amino sugar and nucleotide sugar metabolism